Pathway: Viral life cycle - HIV-1 - Vibrio parahaemolyticus RIMD 2210633
KEGG pathway vpa03250
Organism: Vibrio parahaemolyticus RIMD 2210633 (Prokaryotes > Bacteria > other Gammaproteobacteria > Vibrio)
Projected from a reference pathway through KEGG orthologs, so not all of it need apply to this organism.
Class: Genetic Information Processing > Information processing in viruses

## Genes
- VP2355: peptidyl-prolyl cis-trans isomerase [K03767; EC 5.2.1.8]
